Cardiolipin Biosynthesis CL(12:0/14:0/14:0/i-24:0) (SMP0264335, PW266129)

Organism: Mus musculus
Category: Metabolite Pathway / Metabolic
Propagated by homology from PW191637

Description
Cardiolipin (CL) is an important component of the inner mitochondrial membrane where it constitutes about 20% of the total lipid composition. It is essential for the optimal function of numerous enzymes that are involved in mitochondrial energy metabolism (Wikipedia). Cardiolipin biosynthesis occurs mainly in the mitochondria, but there also exists an alternative synthesis route for CDP-diacylglycerol that takes place in the endoplasmic reticulum. This second route may supplement this pathway. All membrane-localized enzymes are coloured dark green in the image. First, dihydroxyacetone phosphate (or glycerone phosphate) from glycolysis is used by the cytosolic enzyme glycerol-3-phosphate dehydrogenase [NAD(+)] to synthesize sn-glycerol 3-phosphate. Second, the mitochondrial outer membrane enzyme glycerol-3-phosphate acyltransferase esterifies an acyl-group to the sn-1 position of sn-glycerol 3-phosphate to form 1-acyl-sn-glycerol 3-phosphate (lysophosphatidic acid or LPA). Third, the enzyme 1-acyl-sn-glycerol-3-phosphate acyltransferase converts LPA into phosphatidic acid (PA or 1,2-diacyl-sn-glycerol 3-phosphate) by esterifying an acyl-group to the sn-2 position of the glycerol backbone. PA is then transferred to the inner mitochondrial membrane to continue cardiolipin synthesis. Fourth, magnesium-dependent phosphatidate cytidylyltransferase catalyzes the conversion of PA into CDP-diacylglycerol. Fifth, CDP-diacylglycerol--glycerol-3-phosphate 3-phosphatidyltransferase synthesizes phosphatidylglycerophosphate (PGP). Sixth, phosphatidylglycerophosphatase and protein-tyrosine phosphatase dephosphorylates PGP to form phosphatidylglycerol (PG). Last, cardiolipin synthase catalyzes the synthesis of cardiolipin by transferring a phosphatidyl group from a second CDP-diacylglycerol to PG. It requires a divalent metal cation cofactor.

Proteins
Glycerol-3-phosphate dehydrogenase [NAD(+)], cytoplasmic (Gpd1, P13707); Glycerol-3-phosphate dehydrogenase [NAD(+)], cytoplasmic (Gpd1, Q5DTS5); 1-Acyl-sn-glycerol-3-phosphate acyltransferase epsilon (Agpat5, Q9D1E8); 1-acyl-sn-glycerol-3-phosphate acyltransferase epsilon (Agpat5, Q8CGN6); Phosphatidate cytidylyltransferase 2 (Cds2, Q99L43); Phosphatidate cytidylyltransferase 2 (Cds2, Q6NSU1); CDP-diacylglycerol--glycerol-3-phosphate 3-phosphatidyltransferase, mitochondrial (Pgs1, Q8BHF7); CDP-diacylglycerol--glycerol-3-phosphate 3-phosphatidyltransferase, mitochondrial (Pgs1, Q8R4R7); Phosphatidylglycerophosphatase and protein-tyrosine phosphatase 1 (Ptpmt1, Q66GT5); Phosphatidylglycerophosphatase and protein-tyrosine phosphatase 1 (Ptpmt1, Q9D622); Glycerol-3-phosphate acyltransferase; Cardiolipin synthase

Genes in the diagram
Gpam, Crls1

Metabolites
CDP-DG(12:0/14:0); Coenzyme A; Cytidine monophosphate; Cytidine triphosphate; Dihydroxyacetone phosphate; Glycerol 3-phosphate; Hydrogen Ion; Lauroyl-CoA; LysoPA(12:0/0:0); NAD; NADH; PA(12:0/14:0); PG(16:0/16:0); PGP(12:0/14:0); Phosphate; Pyrophosphate; Tetradecanoyl-CoA ; Water

Reactions among these elements
1. Dihydroxyacetone phosphate + NADH => Glycerol 3-phosphate + NAD; enzyme: Glycerol-3-phosphate dehydrogenase [NAD(+)], cytoplasmic (Gpd1)
2. Lauroyl-CoA + Glycerol 3-phosphate => Coenzyme A + LysoPA(12:0/0:0); enzyme: Glycerol-3-phosphate acyltransferase (Gpam), glycerol-3-phosphate acyltransferase

References
PMID 3027100, PMID 3755721, PMID 3015943, PMID 1721057, PMID 16682971, PMID 16141072